One subsystem of Pseudomonas_fluorescens_SBW25_SEED_model (auz107/DS_Lab), a genome-scale metabolic model of Pseudomonas fluorescens: 10 reactions and 18 genes.
The model file names no subsystems; reactions are grouped by the subsystem or pathway that their identifiers have in BiGG, VMH, KEGG or MetaCyc, so a group may be only a fragment of its pathway.

1. Butanoyl-CoA:(acceptor) 2,3-oxidoreductase, EC 1.3.99.2
   H+ + Crotonyl-CoA + NADH -> NAD + Butyryl-CoA  (cytosol_0)
   Genes: kb|g.392.peg.3117 or kb|g.392.peg.2929 or kb|g.392.peg.1602 or kb|g.392.peg.2073 or kb|g.392.peg.4046 or kb|g.392.peg.670 or kb|g.392.peg.2637

2. L-Lysine:oxygen 2-oxidoreductase (decarboxylating), EC 1.13.12.2
   L-Lysine + O2 -> H2O + CO2 + 5-Aminopentanamide  (cytosol_0)
   Genes: kb|g.392.peg.5646 or kb|g.392.peg.5323

3. 5-Aminopentanamide amidohydrolase, EC 3.5.1.30
   H2O + 5-Aminopentanamide -> NH3 + 5-Aminopentanoate  (cytosol_0)
   Genes: kb|g.392.peg.5701 or kb|g.392.peg.5605

4. L-Pipecolate:NAD+ 2-oxidoreductase, EC 1.5.1.21
   L-Pipecolate + NAD <-> delta1-Piperideine-2-carboxylate + H+ + NADH  (cytosol_0)
   Genes: kb|g.392.peg.2807

5. L-Pipecolate:NADP+ 2-oxidoreductase, EC 1.5.1.21
   L-Pipecolate + NADP <-> delta1-Piperideine-2-carboxylate + H+ + NADPH  (cytosol_0)
   Genes: kb|g.392.peg.2807

6. glutarate-semialdehyde:NAD+ oxidoreductase, EC 1.2.1.20
   H2O + NAD + 5-Oxopentanoate -> 2 H+ + Glutarate + NADH  (cytosol_0)
   Genes: kb|g.392.peg.3703 or kb|g.392.peg.3531

7. L-Lysine carboxy-lyase, EC 4.1.1.18
   H+ + L-Lysine -> CO2 + Cadaverine  (cytosol_0)
   Genes: kb|g.392.peg.56 or kb|g.392.peg.2912

8. L-Pipecolate:oxygen 1,6-oxidoreductase, EC 1.5.3.7
   L-Pipecolate + O2 -> delta1-Piperideine-6-L-carboxylate + H2O2  (cytosol_0)
   Genes: kb|g.392.peg.6044

9. L-Pipecolate:(acceptor) 1,6-oxidoreductase, EC 1.5.99.3
   L-Pipecolate + FAD <-> delta1-Piperideine-6-L-carboxylate + FADH2  (cytosol_0)
   Genes: kb|g.392.peg.6254

10. 6-Amino-2-oxohexanoate cyclation
   2-Oxo-6-aminocaproate -> delta1-Piperideine-2-carboxylate + H+ + H2O  (cytosol_0)
   Genes: unknown gene

Subsystem: Lysine degradation